# Steroid degradation - Nocardioides sp. L-11A
KEGG pathway nocd00984
Organism: Nocardioides sp. L-11A (Prokaryotes > Bacteria > Actinomycetota > Nocardioides)
Genes are placed on KEGG's reference pathway by orthology. The organism may not use every step.
Class: Metabolism > Xenobiotics biodegradation and metabolism

Reactions:
* Cholesterol => Cholest-4-en-3-one. Cholesterol + Oxygen <=> Cholest-4-en-3-one + Hydrogen peroxide (R01459, EC 1.1.3.6). Catalysed by cholesterol oxidase: QJ852_17945, QJ852_20630.
* Cholest-4-en-3-one => Delta4-Dafachronic acid. Cholest-4-en-3-one + 6 Reduced ferredoxin + 6 H+ + 3 Oxygen <=> Delta4-Dafachronic acid + 6 Oxidized ferredoxin + 4 H2O (R11357, EC 1.14.15.29). Catalysed by cholest-4-en-3-one 26-monooxygenase: QJ852_13125.
* Androstenedione => Androsta-1,4-diene-3,17-dione. Androstenedione + Acceptor <=> Androsta-1,4-diene-3,17-dione + Reduced acceptor (R09884, EC 1.3.99.4). Catalysed by 3-oxosteroid 1-dehydrogenase: kstD (QJ852_14505), QJ852_24545, kstD (QJ852_26330).
* Androsta-1,4-diene-3,17-dione => 9alpha-Hydroxyandrosta-1,4-diene-3,17-dione. Androsta-1,4-diene-3,17-dione + 2 Reduced ferredoxin + 2 H+ + Oxygen <=> 9alpha-Hydroxyandrosta-1,4-diene-3,17-dione + 2 Oxidized ferredoxin + H2O (R09860, EC 1.14.15.30). Catalysed by 3-ketosteroid 9alpha-monooxygenase subunit A: QJ852_13270; 3-ketosteroid 9alpha-monooxygenase subunit B: QJ852_13280.
* 3-Hydroxy-9,10-secoandrosta-1,3,5(10)-triene-9,17-dione => 3,4-Dihydroxy-9,10-secoandrosta-1,3,5(10)-triene-9,17-dione. 3-Hydroxy-9,10-secoandrosta-1,3,5(10)-triene-9,17-dione + Reduced FMN + Oxygen <=> 3,4-Dihydroxy-9,10-secoandrosta-1,3,5(10)-triene-9,17-dione + FMN + H2O (R09819, EC 1.14.14.12). Catalysed by 3-hydroxy-9,10-secoandrosta-1,3,5(10)-triene-9,17-dione monooxygenase: QJ852_14500.
* 3,4-Dihydroxy-9,10-secoandrosta-1,3,5(10)-triene-9,17-dione => 3-Hydroxy-5,9,17-trioxo-4,5:9,10-disecoandrosta-1(10),2-dien-4-oate. 3,4-Dihydroxy-9,10-secoandrosta-1,3,5(10)-triene-9,17-dione + Oxygen <=> 3-Hydroxy-5,9,17-trioxo-4,5:9,10-disecoandrosta-1(10),2-dien-4-oate (R04597, EC 1.13.11.25). Catalysed by 3,4-dihydroxy-9,10-secoandrosta-1,3,5(10)-triene-9,17-dione 4,5-dioxygenase: QJ852_14490.
* 3-Hydroxy-5,9,17-trioxo-4,5:9,10-disecoandrosta-1(10),2-dien-4-oate => 3-[(3aS,4S,7aS)-7a-Methyl-1,5-dioxo-octahydro-1H-inden-4-yl]propanoate. 3-Hydroxy-5,9,17-trioxo-4,5:9,10-disecoandrosta-1(10),2-dien-4-oate + H2O <=> 3-[(3aS,4S,7aS)-7a-Methyl-1,5-dioxo-octahydro-1H-inden-4-yl]propanoate + (2Z,4Z)-2-Hydroxyhexa-2,4-dienoate (R09883, EC 3.7.1.17). Catalysed by 4,5:9,10-diseco-3-hydroxy-5,9,17-trioxoandrosta-1(10),2-diene-4-oate hydrolase: QJ852_14495, QJ852_20515.
* 3-[(3aS,4S,7aS)-7a-Methyl-1,5-dioxo-octahydro-1H-inden-4-yl]propanoate => 3-[(3aS,4S,7aS)-7a-Methyl-1,5-dioxo-octahydro-1H-inden-4-yl]propanoyl-CoA. ATP + 3-[(3aS,4S,7aS)-7a-Methyl-1,5-dioxo-octahydro-1H-inden-4-yl]propanoate + CoA <=> AMP + Diphosphate + 3-[(3aS,4S,7aS)-7a-Methyl-1,5-dioxo-octahydro-1H-inden-4-yl]propanoyl-CoA (R10769, EC 6.2.1.41). Catalysed by HIP---CoA ligase: QJ852_24745.
* 3-[(3aS,4S,5R,7aS)-5-Hydroxy-7a-methyl-1-oxooctahydro-1H-inden-4-yl]propanoyl-CoA => (2E)-3-[(3aS,4S,5R,7aS)-5-Hydroxy-7a-methyl-1-oxooctahydro-1H-inden-4-yl]prop-2-enoyl-CoA. 3-[(3aS,4S,5R,7aS)-5-Hydroxy-7a-methyl-1-oxooctahydro-1H-inden-4-yl]propanoyl-CoA + Acceptor <=> (2E)-3-[(3aS,4S,5R,7aS)-5-Hydroxy-7a-methyl-1-oxooctahydro-1H-inden-4-yl]prop-2-enoyl-CoA + Reduced acceptor (R13476, EC 1.3.99.-). Catalysed by 5OH-HIP-CoA dehydrogenase: QJ852_14475.
* (2E)-3-[(3aS,4S,5R,7aS)-5-Hydroxy-7a-methyl-1-oxooctahydro-1H-inden-4-yl]prop-2-enoyl-CoA => 3-[(3aS,4S,5R,7aS)-5-Hydroxy-7a-methyl-1-oxooctahydro-1H-inden-4-yl]-3-hydroxypropanoyl-CoA. (2E)-3-[(3aS,4S,5R,7aS)-5-Hydroxy-7a-methyl-1-oxooctahydro-1H-inden-4-yl]prop-2-enoyl-CoA + H2O <=> 3-[(3aS,4S,5R,7aS)-5-Hydroxy-7a-methyl-1-oxooctahydro-1H-inden-4-yl]-3-hydroxypropanoyl-CoA (R13477, EC 4.2.1.-). Catalysed by enoyl-CoA hydratase: QJ852_09115, QJ852_23465.
* 3-[(3aS,4S,5R,7aS)-5-Hydroxy-7a-methyl-1-oxooctahydro-1H-inden-4-yl]-3-oxopropanoyl-CoA => Acetyl-CoA + (3aS,4S,5R,7aS)-5-Hydroxy-7a-methyl-1-oxooctahydro-1H-indene-4-carboxyl-CoA. 3-[(3aS,4S,5R,7aS)-5-Hydroxy-7a-methyl-1-oxooctahydro-1H-inden-4-yl]-3-oxopropanoyl-CoA + CoA <=> (3aS,4S,5R,7aS)-5-Hydroxy-7a-methyl-1-oxooctahydro-1H-indene-4-carboxyl-CoA + Acetyl-CoA (R13479, EC 2.3.1.16). Catalysed by acetyl-CoA acyltransferase: QJ852_00540, QJ852_00670, QJ852_05010, QJ852_13120, QJ852_14450.
* 9-Carboxy-6-methyl-3,7-dioxononanoyl-CoA => Acetyl-CoA + 7-Carboxy-4-methyl-5-oxoheptanoyl-CoA. 9-Carboxy-6-methyl-3,7-dioxononanoyl-CoA + CoA <=> 7-Carboxy-4-methyl-5-oxoheptanoyl-CoA + Acetyl-CoA (R13483, EC 2.3.1.16). Catalysed by acetyl-CoA acyltransferase: QJ852_00540, QJ852_00670, QJ852_05010, QJ852_13120, QJ852_14450.
* Delta4-Dafachronic acid => (25S)-3-Oxocholest-4-en-26-oyl-CoA. ATP + Delta4-Dafachronic acid + CoA <=> AMP + Diphosphate + (25S)-3-Oxocholest-4-en-26-oyl-CoA (R10770, EC 6.2.1.42). Catalysed by 3-oxocholest-4-en-26-oate---CoA ligase: QJ852_07550, QJ852_13225.
* (25R)-3-Oxocholest-4-en-26-oate => (25R)-3-Oxocholest-4-en-26-oyl-CoA. (25R)-3-Oxocholest-4-en-26-oate + ATP + CoA <=> (25R)-3-Oxocholest-4-en-26-oyl-CoA + AMP + Diphosphate (R13461, EC 6.2.1.42). Catalysed by 3-oxocholest-4-en-26-oate---CoA ligase: QJ852_07550, QJ852_13225.
* (25R)-3-Oxocholest-4-en-26-oyl-CoA <=> (25S)-3-Oxocholest-4-en-26-oyl-CoA (R13462, EC 5.1.99.4). Catalysed by alpha-methylacyl-CoA racemase: QJ852_00780, QJ852_23420.
* 5-Androstene-3,17-dione <=> Androstenedione (R09955, EC 5.3.3.1). Catalysed by steroid Delta-isomerase: QJ852_03280, QJ852_03880.
* 3,24-Dioxocholest-4-en-26-oyl-CoA => Propanoyl-CoA + 3-Oxochol-4-en-24-oyl-CoA. 3,24-Dioxocholest-4-en-26-oyl-CoA + CoA <=> 3-Oxochol-4-en-24-oyl-CoA + Propanoyl-CoA (R13467, EC 2.3.1.16). Catalysed by acetyl-CoA acyltransferase: QJ852_00540, QJ852_00670, QJ852_05010, QJ852_13120, QJ852_14450.
* 3-Oxochol-4-en-24-oyl-CoA => 3-Oxochol-4,22-dien-24-oyl-CoA. 3-Oxochol-4-en-24-oyl-CoA + Acceptor <=> 3-Oxochol-4,22-dien-24-oyl-CoA + Reduced acceptor (R13468, EC 1.3.99.-). Catalysed by 3-oxochol-4-en-24-oyl-CoA dehydrogenase: QJ852_15085.
* 3,22-Dioxochol-4-en-24-oyl-CoA => Acetyl-CoA + 3-Oxopregnene-20-carboxyl-CoA. 3,22-Dioxochol-4-en-24-oyl-CoA + CoA <=> 3-Oxopregnene-20-carboxyl-CoA + Acetyl-CoA (R13471, EC 2.3.1.16). Catalysed by acetyl-CoA acyltransferase: QJ852_00540, QJ852_00670, QJ852_05010, QJ852_13120, QJ852_14450.
* 17-Hydroxy-3-oxo-4-pregnene-20-carboxyl-CoA => Propanoyl-CoA + Androstenedione. 17-Hydroxy-3-oxo-4-pregnene-20-carboxyl-CoA <=> Androstenedione + Propanoyl-CoA (R13474, EC 4.1.3.-). Catalysed by 17-hydroxy-3-oxo-4-pregnene-20-carboxyl-CoA lyase: QJ852_15040.
